Pathway: Metabolic pathways - Sphingomonas sp. CL5.1 (part 5 of 8)
KEGG pathway spcl01100
Organism: Sphingomonas sp. CL5.1 (Prokaryotes > Bacteria > Alphaproteobacteria > Sphingomonas)
Genes are placed on KEGG's reference pathway by orthology. The organism may not use every step.

[Assimilatory sulfate reduction, sulfate => H2S (module M00176, partly present)]
(3) 3'-Phosphoadenylyl sulfate <=> Sulfite. Thioredoxin + 3'-Phosphoadenylyl sulfate <=> Thioredoxin disulfide + Sulfite + Adenosine 3',5'-bisphosphate (R02021, EC 1.8.4.8). Catalysed by phosphoadenosine phosphosulfate reductase: F9288_08180.
(4) Sulfite <=> Hydrogen sulfide. Hydrogen sulfide + 3 NADP+ + 3 H2O <=> Sulfite + 3 NADPH + 3 H+ (R00858, EC 1.8.1.2). Catalysed by sulfite reductase (NADPH) hemoprotein beta-component: F9288_08190.

[Homoprotocatechuate degradation, homoprotocatechuate => 2-oxohept-3-enedioate (module M00533, partly present)]
(1) 3,4-Dihydroxyphenylacetate <=> 2-Hydroxy-5-carboxymethylmuconate semialdehyde. Reaction R03303. No gene is listed for this step.
(2) 2-Hydroxy-5-carboxymethylmuconate semialdehyde <=> 5-Carboxymethyl-2-hydroxymuconate. 2-Hydroxy-5-carboxymethylmuconate semialdehyde + NAD+ + H2O <=> 5-Carboxymethyl-2-hydroxymuconate + NADH + H+ (R04418, EC 1.1.1.312, 1.2.1.60). Catalysed by 5-carboxymethyl-2-hydroxymuconic-semialdehyde dehydrogenase: hpaE (F9288_08640); 2-hydroxy-4-carboxymuconate semialdehyde hemiacetal dehydrogenase: F9288_07890.
(3) 5-Carboxymethyl-2-hydroxymuconate <=> 5-Carboxy-2-oxohept-3-enedioate (R04379, EC 5.3.3.10). Catalysed by 5-carboxymethyl-2-hydroxymuconate isomerase: F9288_08615.
(4) 5-Carboxy-2-oxohept-3-enedioate <=> 2-Hydroxyhepta-2,4-dienedioate. 5-Carboxy-2-oxohept-3-enedioate <=> 2-Hydroxyhepta-2,4-dienedioate + CO2 (R04380, EC 4.1.1.68). Catalysed by 5-oxopent-3-ene-1,2,5-tricarboxylate decarboxylase / 2-hydroxyhepta-2,4-diene-1,7-dioate isomerase: F9288_08630, F9288_08635.
(5) 2-Hydroxyhepta-2,4-dienedioate <=> 2-Oxohept-3-enedioate. 2-Oxohept-3-enedioate <=> 2-Hydroxyhepta-2,4-dienedioate (R04134, EC 5.3.3.-). Catalysed by 5-oxopent-3-ene-1,2,5-tricarboxylate decarboxylase / 2-hydroxyhepta-2,4-diene-1,7-dioate isomerase: F9288_08630, F9288_08635.

[Purine degradation, xanthine => urea (module M00546, partly present)]
(1) Xanthine <=> Urate. Reaction R02103 or R02107. No gene is listed for this step.
(2) Urate <=> 5-Hydroxyisourate. Reaction R02106 or R09514. No gene is listed for this step.
(3) 5-Hydroxyisourate <=> 5-Hydroxy-2-oxo-4-ureido-2,5-dihydro-1H-imidazole-5-carboxylate. 5-Hydroxyisourate + H2O <=> 5-Hydroxy-2-oxo-4-ureido-2,5-dihydro-1H-imidazole-5-carboxylate (R06601, EC 3.5.2.17). Catalysed by 5-hydroxyisourate hydrolase: uraH (F9288_13050).
(4) 5-Hydroxy-2-oxo-4-ureido-2,5-dihydro-1H-imidazole-5-carboxylate <=> (S)-Allantoin. 5-Hydroxy-2-oxo-4-ureido-2,5-dihydro-1H-imidazole-5-carboxylate <=> (S)-Allantoin + CO2 (R06604, EC 4.1.1.97). Catalysed by 2-oxo-4-hydroxy-4-carboxy-5-ureidoimidazoline decarboxylase: uraD (F9288_13025).
(5) (S)-Allantoin <=> Allantoate. (S)-Allantoin + H2O <=> Allantoate (R02425, EC 3.5.2.5). Catalysed by allantoinase: puuE (F9288_13045).
(6) Allantoate <=> Urea. Allantoate + H2O <=> (S)-Ureidoglycolate + Urea (R02422, EC 3.5.3.4). Catalysed by allantoicase: alc (F9288_13040).

[Galacturonate degradation, bacteria, galacturonate => pyruvate + glyceraldehyde-3P (module M00631, partly present)]
(1) D-Galacturonate <=> D-Tagaturonate (R01983, EC 5.3.1.12). Catalysed by glucuronate isomerase: uxaC.
(2) D-Tagaturonate <=> D-Altronate. Reaction R02555. No gene is listed for this step.
(3) D-Altronate <=> 2-Dehydro-3-deoxy-D-gluconate. D-Altronate <=> 2-Dehydro-3-deoxy-D-gluconate + H2O (R01540, EC 4.2.1.7). Catalysed by altronate hydrolase: F9288_00775.
(4) 2-Dehydro-3-deoxy-D-gluconate <=> 2-Dehydro-3-deoxy-6-phospho-D-gluconate. Reaction R01541 (F9288_00815), as in step 4 of module M00061.
(5) 2-Dehydro-3-deoxy-6-phospho-D-gluconate <=> Pyruvate + D-Glyceraldehyde 3-phosphate. Reaction R05605 (eda), as in step 4 of module M00008.

[Adenine ribonucleotide degradation, AMP => Urate (module M00958, partly present)]
(1) AMP <=> IMP. Reaction R00181. No gene is listed for this step.
(2) IMP <=> Inosine. IMP + H2O <=> Inosine + Orthophosphate (R01126, EC 3.1.3.5). Catalysed by 5'/3'-nucleotidase: surE (F9288_07790).
(3) From the substrate of step 1: AMP <=> Adenosine. AMP + H2O <=> Adenosine + Orthophosphate (R00183, EC 3.1.3.5). Catalysed by 5'/3'-nucleotidase: surE.
(4) Adenosine <=> Inosine. Adenosine + H2O <=> Inosine + Ammonia (R01560, EC 3.5.4.4). Catalysed by purine-nucleoside/S-methyl-5'-thioadenosine phosphorylase / adenosine deaminase: pgeF (F9288_02950).
(5) Inosine <=> Hypoxanthine. Inosine + Orthophosphate <=> Hypoxanthine + alpha-D-Ribose 1-phosphate (R01863, EC 2.4.2.1). Catalysed by purine-nucleoside/S-methyl-5'-thioadenosine phosphorylase / adenosine deaminase: pgeF.
(6) Hypoxanthine <=> Xanthine. Reaction R01768 or R01769. No gene is listed for this step.
(7) Xanthine <=> Urate. Reaction R02103 or R02107. No gene is listed for this step.

[Phenylalanine biosynthesis, chorismate => phenylpyruvate => phenylalanine (module M00024, partly present)]
(1) Chorismate <=> Prephenate (R01715, EC 5.4.99.5). Catalysed by chorismate mutase: F9288_16275.
(2) Prephenate <=> Phenylpyruvate. Prephenate <=> Phenylpyruvate + H2O + CO2 (R01373, EC 4.2.1.51). Catalysed by prephenate dehydratase: F9288_20690.
(3) Phenylpyruvate <=> L-Phenylalanine. L-Phenylalanine + 2-Oxoglutarate <=> Phenylpyruvate + L-Glutamate (R00694, EC 2.6.1.1, 2.6.1.9). Catalysed by aspartate aminotransferase: F9288_03980, F9288_13005; aspartate aminotransferase: F9288_08590; histidinol-phosphate aminotransferase: F9288_05350.

[GABA (gamma-Aminobutyrate) shunt (module M00027, partly present)]
(1) L-Glutamate <=> 4-Aminobutanoate. Reaction R00261. No gene is listed for this step.
(2) 4-Aminobutanoate <=> Succinate semialdehyde. 4-Aminobutanoate + 2-Oxoglutarate <=> Succinate semialdehyde + L-Glutamate (R01648, EC 2.6.1.19). Catalysed by 4-aminobutyrate aminotransferase / (S)-3-amino-2-methylpropionate transaminase / 5-aminovalerate transaminase: gabT (F9288_13155).
(3) Succinate semialdehyde <=> Succinate. Succinate semialdehyde + NAD+ + H2O <=> Succinate + NADH + H+ (R00713, EC 1.2.1.16). Catalysed by succinate-semialdehyde dehydrogenase / glutarate-semialdehyde dehydrogenase: F9288_06080, F9288_07995, F9288_08580, F9288_13160, F9288_15085. Alternatively: Succinate semialdehyde + NADP+ + H2O <=> Succinate + NADPH + H+ (R00714, EC 1.2.1.16, 1.2.1.79). Catalysed by succinate-semialdehyde dehydrogenase / glutarate-semialdehyde dehydrogenase: F9288_06080, F9288_07995, F9288_08580, F9288_13160, F9288_15085.

[Methionine degradation (module M00035, partly present)]
(1) L-Methionine <=> S-Adenosyl-L-methionine. Orthophosphate + Diphosphate + S-Adenosyl-L-methionine <=> ATP + L-Methionine + H2O (R00177, EC 2.5.1.6). Catalysed by S-adenosylmethionine synthetase: F9288_15815.
(2) S-Adenosyl-L-methionine <=> S-Adenosyl-L-homocysteine. S-Adenosyl-L-methionine + DNA cytosine <=> S-Adenosyl-L-homocysteine + 5-Methylcytosine in DNA (R04858, EC 2.1.1.37). Catalysed by DNA (cytosine-5)-methyltransferase 1: F9288_00350, F9288_01365.
(3) S-Adenosyl-L-homocysteine <=> L-Homocysteine. S-Adenosyl-L-homocysteine + H2O <=> Adenosine + L-Homocysteine (R00192, EC 3.13.2.1). Catalysed by adenosylhomocysteinase: F9288_16200.
(4) L-Serine + L-Homocysteine <=> L-Cystathionine. Reaction R01290. No gene is listed for this step.

[GABA biosynthesis, prokaryotes, putrescine => GABA (module M00136, partly present)]
(1) Putrescine <=> gamma-L-Glutamylputrescine. Reaction R07414. No gene is listed for this step.
(2) gamma-L-Glutamylputrescine <=> gamma-Glutamyl-gamma-aminobutyraldehyde. gamma-L-Glutamylputrescine + H2O + Oxygen <=> gamma-Glutamyl-gamma-aminobutyraldehyde + Ammonia + Hydrogen peroxide (R07415, EC 1.4.3.-). Catalysed by gamma-glutamylputrescine oxidase: F9288_09645.
(3) gamma-Glutamyl-gamma-aminobutyraldehyde <=> 4-(L-gamma-Glutamylamino)butanoate. gamma-Glutamyl-gamma-aminobutyraldehyde + NAD+ + H2O <=> 4-(L-gamma-Glutamylamino)butanoate + NADH + H+ (R07417, EC 1.2.1.99). Catalysed by 4-(gamma-glutamylamino)butanal dehydrogenase: F9288_01445. Alternatively: gamma-Glutamyl-gamma-aminobutyraldehyde + NADP+ + H2O <=> 4-(L-gamma-Glutamylamino)butanoate + NADPH + H+ (R07418, EC 1.2.1.99). Catalysed by 4-(gamma-glutamylamino)butanal dehydrogenase: F9288_01445.
(4) 4-(L-gamma-Glutamylamino)butanoate <=> 4-Aminobutanoate. Reaction R07419. No gene is listed for this step.

[C1-unit interconversion, prokaryotes (module M00140, partly present)]
(1) Tetrahydrofolate <=> 5,10-Methylenetetrahydrofolate. 5,10-Methylenetetrahydrofolate + Glycine + H2O <=> Tetrahydrofolate + L-Serine (R00945, EC 2.1.2.1). Catalysed by glycine hydroxymethyltransferase: F9288_05780.
(2) 5,10-Methylenetetrahydrofolate <=> 5,10-Methenyltetrahydrofolate. 5,10-Methylenetetrahydrofolate + NADP+ <=> 5,10-Methenyltetrahydrofolate + NADPH (R01220, EC 1.5.1.5). Catalysed by methylenetetrahydrofolate dehydrogenase (NADP+) / methenyltetrahydrofolate cyclohydrolase: folD (F9288_02740).
(3) 5,10-Methenyltetrahydrofolate <=> 10-Formyltetrahydrofolate. 5,10-Methenyltetrahydrofolate + H2O <=> 10-Formyltetrahydrofolate + H+ (R01655, EC 3.5.4.9). Catalysed by methylenetetrahydrofolate dehydrogenase (NADP+) / methenyltetrahydrofolate cyclohydrolase: folD.
(4) 10-Formyltetrahydrofolate <=> Tetrahydrofolate. Reaction R00943. No gene is listed for this step.

[C4-dicarboxylic acid cycle, phosphoenolpyruvate carboxykinase type (module M00170, partly present)]
(1) Phosphoenolpyruvate <=> Oxaloacetate. Orthophosphate + Oxaloacetate <=> H2O + Phosphoenolpyruvate + CO2 (R00345, EC 4.1.1.31). Catalysed by phosphoenolpyruvate carboxylase: ppc (F9288_00275).
(2) Oxaloacetate <=> L-Aspartate. L-Aspartate + 2-Oxoglutarate <=> Oxaloacetate + L-Glutamate (R00355, EC 2.6.1.1). Catalysed by aspartate aminotransferase: F9288_03980, F9288_13005; aspartate aminotransferase: F9288_08590.
(3) L-Aspartate <=> Oxaloacetate. Reaction R00355 (F9288_03980, F9288_13005, F9288_08590), as in step 2 of module M00170.
(4) Oxaloacetate <=> Phosphoenolpyruvate. Reaction R00341 (F9288_16075), as in step 1 of module M00003.

[Isoleucine biosynthesis, pyruvate => 2-oxobutanoate (module M00535, partly present)]
(1) Pyruvate <=> (R)-2-Methylmalate. Reaction R07399. No gene is listed for this step.
(2) (R)-2-Methylmalate <=> 2-Methylmaleate. (R)-2-Methylmalate <=> 2-Methylmaleate + H2O (R03896, EC 4.2.1.35). Catalysed by 3-isopropylmalate/(R)-2-methylmalate dehydratase large subunit: leuC; 3-isopropylmalate/(R)-2-methylmalate dehydratase small subunit: leuD.
(3) 2-Methylmaleate <=> D-erythro-3-Methylmalate. 2-Methylmaleate + H2O <=> D-erythro-3-Methylmalate (R03898, EC 4.2.1.35). Catalysed by 3-isopropylmalate/(R)-2-methylmalate dehydratase large subunit: leuC; 3-isopropylmalate/(R)-2-methylmalate dehydratase small subunit: leuD.
(4) D-erythro-3-Methylmalate <=> 2-Oxobutanoate. 2-Oxobutanoate + CO2 + NADH + H+ <=> D-erythro-3-Methylmalate + NAD+ (R00994, EC 1.1.1.85). Catalysed by 3-isopropylmalate dehydrogenase: leuB.

[Phthalate degradation, phthalate => protocatechuate (module M00623, partly present)]
(1) Phthalate <=> cis-4,5-Dihydroxycyclohexa-1(6),2-diene-1,2-dicarboxylate. Phthalate + Oxygen + NADH + H+ <=> cis-4,5-Dihydroxycyclohexa-1(6),2-diene-1,2-dicarboxylate + NAD+ (R03630, EC 1.14.12.7). Catalysed by phthalate 4,5-dioxygenase: F9288_01860.
(2) cis-4,5-Dihydroxycyclohexa-1(6),2-diene-1,2-dicarboxylate <=> 4,5-Dihydroxyphthalate. cis-4,5-Dihydroxycyclohexa-1(6),2-diene-1,2-dicarboxylate + NAD+ <=> 4,5-Dihydroxyphthalate + NADH + H+ (R05275, EC 1.3.1.64). Catalysed by phthalate 4,5-cis-dihydrodiol dehydrogenase: F9288_01865.
(3) 4,5-Dihydroxyphthalate <=> 3,4-Dihydroxybenzoate. 4,5-Dihydroxyphthalate <=> 3,4-Dihydroxybenzoate + CO2 (R01635, EC 4.1.1.55). Catalysed by 4,5-dihydroxyphthalate decarboxylase: F9288_01870.

[Arginine succinyltransferase pathway, arginine => glutamate (module M00879, partly present)]
(1) L-Arginine <=> N2-Succinyl-L-arginine. Succinyl-CoA + L-Arginine <=> CoA + N2-Succinyl-L-arginine (R00832, EC 2.3.1.109). Catalysed by arginine N-succinyltransferase: F9288_08285.
(2) N2-Succinyl-L-arginine <=> N2-Succinyl-L-ornithine. N2-Succinyl-L-arginine + 2 H2O <=> N2-Succinyl-L-ornithine + CO2 + 2 Ammonia (R04189, EC 3.5.3.23). Catalysed by succinylarginine dihydrolase: F9288_08280.
(3) N2-Succinyl-L-ornithine <=> N-Succinyl-L-glutamate 5-semialdehyde. Reaction R04217. No gene is listed for this step.
(4) N-Succinyl-L-glutamate 5-semialdehyde <=> N-Succinyl-L-glutamate. N-Succinyl-L-glutamate 5-semialdehyde + NAD+ + H2O <=> N-Succinyl-L-glutamate + NADH + H+ (R05049, EC 1.2.1.71). Catalysed by succinylglutamic semialdehyde dehydrogenase: astD (F9288_08210).
(5) N-Succinyl-L-glutamate <=> L-Glutamate. Reaction R00411. No gene is listed for this step.

[Guanine ribonucleotide degradation, GMP => Urate (module M00959, partly present)]
(1) GMP <=> Guanosine. GMP + H2O <=> Guanosine + Orthophosphate (R01227, EC 3.1.3.5). Catalysed by 5'/3'-nucleotidase: surE.
(2) Guanosine <=> Guanine. Guanosine + Orthophosphate <=> Guanine + alpha-D-Ribose 1-phosphate (R02147, EC 2.4.2.1). Catalysed by purine-nucleoside/S-methyl-5'-thioadenosine phosphorylase / adenosine deaminase: pgeF.
(3) Guanine <=> Xanthine. Guanine + H2O <=> Xanthine + Ammonia (R01676, EC 3.5.4.3). Catalysed by guanine deaminase: F9288_13635.
(4) Xanthine <=> Urate. Reaction R02103 or R02107. No gene is listed for this step.

[Thiamine salvage pathway, HMP/HET => TMP (module M00899, partly present)]
(1) 5-(2-Hydroxyethyl)-4-methylthiazole <=> 4-Methyl-5-(2-phosphooxyethyl)thiazole. Reaction R04448. No gene is listed for this step.
(2) New starting compound: 4-Amino-5-hydroxymethyl-2-methylpyrimidine <=> 4-Amino-2-methyl-5-(phosphooxymethyl)pyrimidine. ATP + 4-Amino-5-hydroxymethyl-2-methylpyrimidine <=> ADP + 4-Amino-2-methyl-5-(phosphooxymethyl)pyrimidine (R03471, EC 2.7.1.49). Catalysed by hydroxymethylpyrimidine/phosphomethylpyrimidine kinase: thiD.
(3) 4-Amino-2-methyl-5-(phosphooxymethyl)pyrimidine <=> 4-Amino-5-hydroxymethyl-2-methylpyrimidine diphosphate. Reaction R04509 (thiD), as in step 7 of module M00127.
(4) 4-Amino-5-hydroxymethyl-2-methylpyrimidine diphosphate + 4-Methyl-5-(2-phosphooxyethyl)thiazole <=> Thiamin monophosphate. 4-Amino-5-hydroxymethyl-2-methylpyrimidine diphosphate + 4-Methyl-5-(2-phosphooxyethyl)thiazole <=> Diphosphate + Thiamin monophosphate (R03223, EC 2.5.1.3). Catalysed by thiamine-phosphate pyrophosphorylase: F9288_05165, F9288_14415.

[C10-C20 isoprenoid biosynthesis, bacteria (module M00364, partly present)]
(1) Dimethylallyl diphosphate + Isopentenyl diphosphate <=> Geranyl diphosphate. Dimethylallyl diphosphate + Isopentenyl diphosphate <=> Diphosphate + Geranyl diphosphate (R01658, EC 2.5.1.1). Catalysed by farnesyl diphosphate synthase: F9288_00055.
(2) Geranyl diphosphate + Isopentenyl diphosphate <=> trans,trans-Farnesyl diphosphate. Geranyl diphosphate + Isopentenyl diphosphate <=> Diphosphate + trans,trans-Farnesyl diphosphate (R02003, EC 2.5.1.10). Catalysed by farnesyl diphosphate synthase: F9288_00055.
(3) trans,trans-Farnesyl diphosphate + Isopentenyl diphosphate <=> Geranylgeranyl diphosphate. Reaction R02061. No gene is listed for this step.

[GABA biosynthesis, eukaryotes, putrescine => GABA (module M00135, partly present)]
(1) Putrescine <=> N-Acetylputrescine. Reaction R01156. No gene is listed for this step.
(2) N-Acetylputrescine <=> N4-Acetylaminobutanal. N-Acetylputrescine + H2O + Oxygen <=> N4-Acetylaminobutanal + Ammonia + Hydrogen peroxide (R04025, EC 1.4.3.4). Catalysed by monoamine oxidase: F9288_12640.
(3) N4-Acetylaminobutanal <=> 4-Acetamidobutanoate. N4-Acetylaminobutanal + NAD+ + H2O <=> 4-Acetamidobutanoate + NADH + H+ (R05050, EC 1.2.1.3). Catalysed by aldehyde dehydrogenase (NAD+): F9288_01115, F9288_03655, F9288_07655, F9288_08010, F9288_11775, F9288_11870, F9288_12140, F9288_13805, F9288_13910.
(4) 4-Acetamidobutanoate <=> 4-Aminobutanoate. Reaction R01987. No gene is listed for this step.

[Dimethylsulfoniopropionate (DMSP) degradation, demethylation pathway, DMSP => methanethiol (module M00990, partly present)]
(1) S,S-Dimethyl-beta-propiothetin <=> 3-(Methylthio)propanoate. Reaction R10333. No gene is listed for this step.
(2) 3-(Methylthio)propanoate <=> 3-(Methylthio)propanoyl-CoA. ATP + 3-(Methylthio)propanoate + CoA <=> AMP + Diphosphate + 3-(Methylthio)propanoyl-CoA (R10820, EC 6.2.1.44). Catalysed by 3-(methylthio)propionyl---CoA ligase: F9288_02635, F9288_12600, F9288_16675.
(3) 3-(Methylthio)propanoyl-CoA <=> 3-(Methylthio)acryloyl-CoA. 3-(Methylthio)propanoyl-CoA + Acceptor <=> 3-(Methylthio)acryloyl-CoA + Reduced acceptor (R11130, EC 1.3.99.41). Catalysed by 3-(methylsulfanyl)propanoyl-CoA dehydrogenase: F9288_02605, F9288_10405.
(4) 3-(Methylthio)acryloyl-CoA <=> Methanethiol + Acetaldehyde. Reaction R10936. No gene is listed for this step.

[UDP-MurNAc biosynthesis, anhMurNAc => UDP-MurNAc (module M00996, partly present)]
(1) 1,6-Anhydro-N-acetyl-beta-muramate <=> N-Acetylmuramic acid 6-phosphate. Reaction R12755. No gene is listed for this step.
(2) N-Acetylmuramic acid 6-phosphate <=> N-Acetylmuramate. Reaction R11785. No gene is listed for this step.
(3) N-Acetylmuramate <=> N-Acetylmuramic acid alpha-1-phosphate. N-Acetylmuramate + ATP <=> N-Acetylmuramic acid alpha-1-phosphate + ADP (R11024, EC 2.7.1.221). Catalysed by N-acetylmuramate 1-kinase: F9288_16185.
(4) N-Acetylmuramic acid alpha-1-phosphate <=> UDP-N-acetylmuramate. N-Acetylmuramic acid alpha-1-phosphate + UTP <=> UDP-N-acetylmuramate + Diphosphate (R11025, EC 2.7.7.99). Catalysed by N-acetyl-alpha-D-muramate 1-phosphate uridylyltransferase: F9288_16180.

[Further reactions]
- (25R)-3alpha,7alpha,12alpha-Trihydroxy-5beta-cholestan-26-oyl-CoA <=> (25S)-3alpha,7alpha,12alpha-Trihydroxy-5beta-cholestan-26-oyl-CoA (R08734, EC 5.1.99.4). Catalysed by alpha-methylacyl-CoA racemase: F9288_11765, F9288_13760, F9288_13810, F9288_15895, F9288_16890.
- (25R)-3alpha,7alpha-Dihydroxy-5beta-cholestanoyl-CoA <=> (25S)-3alpha,7alpha-Dihydroxy-5beta-cholestanoyl-CoA (R08739, EC 5.1.99.4). Catalysed by alpha-methylacyl-CoA racemase: F9288_11765, F9288_13760, F9288_13810, F9288_15895, F9288_16890.
- 3-Oxo-OPC8-CoA <=> OPC6-CoA. OPC6-CoA + Acetyl-CoA <=> CoA + 3-Oxo-OPC8-CoA (R07891, EC 2.3.1.16). Catalysed by acetyl-CoA acyltransferase: F9288_18605, F9288_18865, F9288_19860, F9288_19985.
- 3-Oxo-OPC6-CoA <=> OPC4-CoA. OPC4-CoA + Acetyl-CoA <=> CoA + 3-Oxo-OPC6-CoA (R07895, EC 2.3.1.16). Catalysed by acetyl-CoA acyltransferase: F9288_18605, F9288_18865, F9288_19860, F9288_19985.
- 3-Oxo-OPC4-CoA <=> (+)-7-Isojasmonic acid CoA. (+)-7-Isojasmonic acid CoA + Acetyl-CoA <=> CoA + 3-Oxo-OPC4-CoA (R07899, EC 2.3.1.16). Catalysed by acetyl-CoA acyltransferase: F9288_18605, F9288_18865, F9288_19860, F9288_19985.
- 2-Oxoglutarate <=> L-Glutamate. L-Glutamate + NADP+ + H2O <=> 2-Oxoglutarate + Ammonia + NADPH + H+ (R00248, EC 1.4.1.13). Catalysed by glutamate synthase (NADPH) large chain: gltB (F9288_05855); glutamate synthase (NADPH) small chain: F9288_05865.
- 5'-Methylthioadenosine <=> S-Methyl-5-thio-D-ribose 1-phosphate. 5'-Methylthioadenosine + Orthophosphate <=> Adenine + S-Methyl-5-thio-D-ribose 1-phosphate (R01402, EC 2.4.2.28). Catalysed by purine-nucleoside/S-methyl-5'-thioadenosine phosphorylase / adenosine deaminase: pgeF.
- 15-cis-Phytoene <=> all-trans-Phytofluene. 15-cis-Phytoene + Acceptor <=> all-trans-Phytofluene + Reduced acceptor (R09692, EC 1.3.99.28, 1.3.99.29, 1.3.99.31). Catalysed by phytoene desaturase: crtI (F9288_03295).
- all-trans-Phytofluene <=> all-trans-zeta-Carotene. all-trans-Phytofluene + Acceptor <=> all-trans-zeta-Carotene + Reduced acceptor (R04787, EC 1.3.99.28, 1.3.99.29, 1.3.99.31). Catalysed by phytoene desaturase: crtI.
- all-trans-zeta-Carotene <=> all-trans-Neurosporene. all-trans-zeta-Carotene + Reduced acceptor + Oxygen <=> all-trans-Neurosporene + 2 H2O + Acceptor (R04798, EC 1.3.99.26, 1.3.99.28, 1.3.99.31). Catalysed by phytoene desaturase: crtI.
- all-trans-Neurosporene <=> Lycopene. all-trans-Neurosporene + Reduced acceptor + Oxygen <=> Lycopene + Acceptor + 2 H2O (R04800, EC 1.3.99.26, 1.3.99.31). Catalysed by phytoene desaturase: crtI.
- trans-Anhydromevalonate 5-phosphate <=> Isopentenyl phosphate. trans-Anhydromevalonate 5-phosphate <=> Isopentenyl phosphate + CO2 (R12895, EC 4.1.1.126). Catalysed by flavin prenyltransferase: F9288_13535.
- Phosphoenolpyruvate <=> Pyruvate. ATP + Pyruvate <=> ADP + Phosphoenolpyruvate (R00200, EC 2.7.1.40). Catalysed by pyruvate kinase: pyk (F9288_02810).
- Dolichyl phosphate D-mannose + [Protein]-L-serine <=> (Man)1 (Ser/Thr)1. Dolichyl phosphate D-mannose + [Protein]-L-serine <=> Dolichyl phosphate + G13027 (R07620, EC 2.4.1.109). Catalysed by dolichyl-phosphate-mannose-protein mannosyltransferase: F9288_17590.
- 5-Aminopentanoate <=> 5-Oxopentanoate. 5-Aminopentanoate + 2-Oxoglutarate <=> 5-Oxopentanoate + L-Glutamate (R02274, EC 2.6.1.48). Catalysed by 4-aminobutyrate aminotransferase / (S)-3-amino-2-methylpropionate transaminase / 5-aminovalerate transaminase: gabT.
- 5-Oxopentanoate <=> Glutarate. 5-Oxopentanoate + NAD+ + H2O <=> Glutarate + NADH + H+ (R02401, EC 1.2.1.20). Catalysed by succinate-semialdehyde dehydrogenase / glutarate-semialdehyde dehydrogenase: F9288_06080, F9288_07995, F9288_08580, F9288_13160, F9288_15085.
- Glutarate <=> Glutaryl-CoA. Glutarate + Succinyl-CoA <=> Glutaryl-CoA + Succinate (R13035, EC 2.8.3.-). Catalysed by glutaryl-CoA transferase: F9288_03735.
- Glutaryl-CoA <=> Crotonoyl-CoA. Glutaryl-CoA + Electron-transferring flavoprotein <=> Crotonoyl-CoA + Reduced electron-transferring flavoprotein + CO2 (R02488, EC 1.3.8.6). Catalysed by glutaryl-CoA dehydrogenase: F9288_13460, F9288_20830.
- 1,4-Dihydroxy-2-naphthoyl-CoA <=> 1,4-Dihydroxy-2-naphthoate. 1,4-Dihydroxy-2-naphthoyl-CoA + H2O <=> 1,4-Dihydroxy-2-naphthoate + CoA (R07262, EC 3.1.2.28). Catalysed by 1,4-dihydroxy-2-naphthoyl-CoA hydrolase: F9288_08740.
- L-Lysine <=> D-Lysine (R00460, EC 5.1.1.10). Catalysed by amino-acid racemase: F9288_04855.
- Hydrogenobyrinate a,c diamide <=> Cob(II)yrinate a,c diamide. Hydrogenobyrinate a,c diamide + Cobalt ion + ATP + H2O <=> Cob(II)yrinate a,c diamide + Orthophosphate + ADP + H+ (R05227, EC 6.6.1.2). Catalysed by cobaltochelatase CobN: F9288_17320; cobaltochelatase CobS: cobS (F9288_03445); cobaltochelatase CobT: cobT (F9288_03440).
- Hydroxypyruvate <=> D-Glycerate. D-Glycerate + NAD+ <=> Hydroxypyruvate + NADH + H+ (R01388, EC 1.1.1.26). Catalysed by glyoxylate reductase: F9288_08245.
- 2-Phosphoglycolate <=> Glycolate. 2-Phosphoglycolate + H2O <=> Glycolate + Orthophosphate (R01334, EC 3.1.3.18). Catalysed by phosphoglycolate phosphatase: F9288_11455.
- Demethylmenaquinol <=> Menaquinol. Demethylmenaquinol + S-Adenosyl-L-methionine <=> Menaquinol + S-Adenosyl-L-homocysteine (R09736, EC 2.1.1.163). Catalysed by demethylmenaquinone methyltransferase / 2-methoxy-6-polyprenyl-1,4-benzoquinol methylase: F9288_10195.
- Cob(II)yrinate a,c diamide <=> Adenosyl cobyrinate a,c diamide. 2 ATP + 2 Cob(II)yrinate a,c diamide + [Reduced NADPH---hemoprotein reductase] <=> 2 Triphosphate + 2 Adenosyl cobyrinate a,c diamide + [Oxidized NADPH---hemoprotein reductase] (R12184, EC 2.5.1.17). Catalysed by cob(I)alamin adenosyltransferase: F9288_03800.
- Anthraniloyl-CoA <=> 2-Methylquinolin-4-ol. Anthraniloyl-CoA + 2 Malonyl-CoA <=> 2-Methylquinolin-4-ol + 3 CO2 + 3 CoA (R12049, EC 2.3.1.-). Catalysed by acyl carrier protein: F9288_11545, F9288_18960.
- Indoleglycerol phosphate <=> Indole. Indoleglycerol phosphate <=> Indole + D-Glyceraldehyde 3-phosphate (R02340, EC 4.2.1.20). Catalysed by tryptophan synthase alpha chain: F9288_14935; tryptophan synthase beta chain: trpB.
- Nitric oxide <=> Nitrous oxide. 2 Nitric oxide + 2 Ferrocytochrome c + 2 H+ <=> Nitrous oxide + 2 Ferricytochrome c + H2O (R00294, EC 1.7.2.5). Catalysed by nitric oxide reductase subunit B: F9288_08455.
- Acetate <=> Acetyl-CoA. ATP + Acetate + CoA <=> AMP + Diphosphate + Acetyl-CoA (R00235, EC 6.2.1.1). Catalysed by acetyl-CoA synthetase: F9288_13860, F9288_13985, acs (F9288_18045).
- L-Gulonate <=> L-Gulono-1,4-lactone. L-Gulono-1,4-lactone + H2O <=> L-Gulonate (R02933, EC 3.1.1.17). Catalysed by gluconolactonase: F9288_07475.
- 5,10-Methylenetetrahydrofolate <=> 5-Methyltetrahydrofolate. 5-Methyltetrahydrofolate + NAD+ <=> 5,10-Methylenetetrahydrofolate + NADH + H+ (R07168, EC 1.5.1.54). Catalysed by methylenetetrahydrofolate reductase (NADH): metF (F9288_10330).
- 2-trans,6-trans-Farnesal <=> Farnesoic acid. 2-trans,6-trans-Farnesal + NAD+ + H2O <=> Farnesoic acid + NADH + H+ (R08146, EC 1.2.1.3). Catalysed by aldehyde dehydrogenase (NAD+): F9288_01115, F9288_03655, F9288_07655, F9288_08010, F9288_11775, F9288_11870, F9288_12140, F9288_13805, F9288_13910.
- Maleic acid <=> Fumarate (R01087, EC 5.2.1.1). Catalysed by maleate isomerase: F9288_17150.
- L-Threonine <=> 2-Oxobutanoate. L-Threonine <=> 2-Oxobutanoate + Ammonia (R00996, EC 4.3.1.19). Catalysed by threonine dehydratase: F9288_10555, F9288_20420.
- (Gal)1 (GlcNAc)2 (S)1 <=> (Gal)1 (GlcNAc)1 (S)1. G13074 + H2O <=> G01391 + N-Acetyl-D-glucosamine (R07809, EC 3.2.1.52). Catalysed by hexosaminidase: F9288_01885, F9288_06940.
- (Gal)1 (GlcNAc)2 (S)2 <=> (Gal)1 (GlcNAc)1 (S)1. G13073 + H2O <=> G01391 + N-Acetyl-D-glucosamine 6-sulfate (R07810, EC 3.2.1.52). Catalysed by hexosaminidase: F9288_01885, F9288_06940.
- Ammonia <=> L-Glutamine. ATP + L-Glutamate + Ammonia <=> ADP + Orthophosphate + L-Glutamine (R00253, EC 6.3.1.2). Catalysed by glutamine synthetase: glnA (F9288_07585).
- (2R)-3-Sulfolactate <=> 3-Sulfopyruvate. (2R)-3-Sulfolactate + NAD+ <=> 3-Sulfopyruvate + NADH + H+ (R07136, EC 1.1.1.37). Catalysed by malate dehydrogenase: mdh.
- L-Aspartate 4-semialdehyde <=> L-2,4-Diaminobutanoate. L-Glutamate + L-Aspartate 4-semialdehyde <=> 2-Oxoglutarate + L-2,4-Diaminobutanoate (R06977, EC 2.6.1.76). Catalysed by L-2,4-diaminobutyrate transaminase: F9288_07985.
- 3-Oxopropanoate <=> Acetyl-CoA. 3-Oxopropanoate + CoA + NAD+ <=> Acetyl-CoA + CO2 + NADH + H+ (R00705, EC 1.2.1.18, 1.2.1.27). Catalysed by malonate-semialdehyde dehydrogenase (acetylating) / methylmalonate-semialdehyde dehydrogenase: F9288_04900.
- 3-Oxopropanoate <=> Acetyl-CoA. 3-Oxopropanoate + CoA + NADP+ <=> Acetyl-CoA + CO2 + NADPH + H+ (R00706, EC 1.2.1.18). Catalysed by malonate-semialdehyde dehydrogenase (acetylating) / methylmalonate-semialdehyde dehydrogenase: F9288_04900.
- Palmitoyl-CoA <=> 3-Dehydrosphinganine. Palmitoyl-CoA + L-Serine <=> 3-Dehydrosphinganine + CoA + CO2 (R01281, EC 2.3.1.50). Catalysed by serine palmitoyltransferase: F9288_18965.
- 2-Oxocyclohexane-1-carbonyl-CoA <=> Pimeloyl-CoA. 2-Oxocyclohexane-1-carbonyl-CoA + H2O <=> Pimeloyl-CoA (R05592, EC 3.1.2.-). Catalysed by 2-ketocyclohexanecarboxyl-CoA hydrolase: F9288_13780.
- Acetoacetate <=> (R)-3-Hydroxybutanoate. (R)-3-Hydroxybutanoate + NAD+ <=> Acetoacetate + NADH + H+ (R01361, EC 1.1.1.30). Catalysed by 3-hydroxybutyrate dehydrogenase: F9288_10420.
- L-Serine <=> Pyruvate. L-Serine <=> Pyruvate + Ammonia (R00220, EC 4.3.1.17, 4.3.1.19). Catalysed by L-serine dehydratase: F9288_04300; threonine dehydratase: F9288_10555, F9288_20420.
- 3-Aminopropanal <=> beta-Alanine. 3-Aminopropanal + NAD+ + H2O <=> beta-Alanine + NADH + H+ (R00904, EC 1.2.1.3). Catalysed by aldehyde dehydrogenase (NAD+): F9288_01115, F9288_03655, F9288_07655, F9288_08010, F9288_11775, F9288_11870, F9288_12140, F9288_13805, F9288_13910.
- 8-Amino-7-(carboxyamino)nonanoate <=> Dethiobiotin. 8-Amino-7-(carboxyamino)nonanoate + ATP <=> Dethiobiotin + ADP + Orthophosphate (R12934, EC 6.3.3.3). Catalysed by dethiobiotin synthetase: bioD.
- L-Histidine <=> Hercynine. L-Histidine + 3 S-Adenosyl-L-methionine + H+ <=> Hercynine + 3 S-Adenosyl-L-homocysteine (R01169, EC 2.1.1.44). Catalysed by L-histidine Nalpha-methyltransferase: egtD (F9288_18520).
- 1D-myo-Inositol 3-phosphate <=> myo-Inositol. 1D-myo-Inositol 3-phosphate + H2O <=> myo-Inositol + Orthophosphate (R01187, EC 3.1.3.25). Catalysed by myo-inositol-1(or 4)-monophosphatase: F9288_08790, F9288_14425.
- UDP-alpha-D-galactose <=> UDP-glucose. UDP-glucose <=> UDP-alpha-D-galactose (R00291, EC 5.1.3.2). Catalysed by UDP-glucose 4-epimerase: galE (F9288_02585).
- 2-Oxo-2,3-dihydrofuran-5-acetate <=> 3-Oxoadipate. 2-Oxo-2,3-dihydrofuran-5-acetate + H2O <=> 3-Oxoadipate (R02991, EC 3.1.1.24). Catalysed by 3-oxoadipate enol-lactonase / 4-carboxymuconolactone decarboxylase: pcaD (F9288_01400).
- 1-Acyl-sn-glycerol 3-phosphate <=> Phosphatidate. Phosphatidate + CoA <=> 1-Acyl-sn-glycerol 3-phosphate + Acyl-CoA (R02241, EC 2.3.1.51). Catalysed by 1-acyl-sn-glycerol-3-phosphate acyltransferase: F9288_05340.
- 1,2-Diacyl-sn-glycerol <=> Triacylglycerol. Triacylglycerol + CoA <=> 1,2-Diacyl-sn-glycerol + Acyl-CoA (R02251, EC 2.3.1.20). Catalysed by wax synthase / diacylglycerol O-acyltransferase: F9288_17345.
- 2,5-Dioxopentanoate <=> 2-Oxoglutarate. 2,5-Dioxopentanoate + NADP+ + H2O <=> 2-Oxoglutarate + NADPH + H+ (R00264, EC 1.2.1.3). Catalysed by aldehyde dehydrogenase (NAD+): F9288_01115, F9288_03655, F9288_07655, F9288_08010, F9288_11775, F9288_11870, F9288_12140, F9288_13805, F9288_13910.
- (S)-1-Pyrroline-5-carboxylate <=> L-Proline. L-Proline + NAD+ <=> (S)-1-Pyrroline-5-carboxylate + NADH + H+ (R01248, EC 1.5.1.2). Catalysed by pyrroline-5-carboxylate reductase: F9288_10750.
- Prephenate <=> 3-(4-Hydroxyphenyl)pyruvate. Prephenate + NAD+ <=> 3-(4-Hydroxyphenyl)pyruvate + CO2 + NADH + H+ (R01728, EC 1.3.1.12). Catalysed by cyclohexadieny/prephenate dehydrogenase: F9288_05345.
- L-Arogenate <=> L-Tyrosine. L-Arogenate + NAD+ <=> L-Tyrosine + CO2 + NADH + H+ (R00732, EC 1.3.1.43). Catalysed by cyclohexadieny/prephenate dehydrogenase: F9288_05345.
- 4-Isopropylbenzaldehyde <=> p-Cumate. 4-Isopropylbenzaldehyde + NAD+ + H2O <=> p-Cumate + NADH + H+ (R05235, EC 1.2.1.29). Catalysed by p-cumic aldehyde dehydrogenase: F9288_17255.
- L-Ornithine <=> D-Ornithine (R00672, EC 5.1.1.10). Catalysed by amino-acid racemase: F9288_04855.
- L-Arogenate <=> L-Phenylalanine. L-Arogenate <=> L-Phenylalanine + H2O + CO2 (R00691, EC 4.2.1.51). Catalysed by prephenate dehydratase: F9288_20690.
- 6-Dehydro-D-glucose <=> D-Glucose. D-Glucose + NADP+ <=> 6-Dehydro-D-glucose + NADPH + H+ (R12997, EC 1.1.1.432). Catalysed by 6-dehydroglucose reductase: F9288_16720.
- L-Ornithine <=> Putrescine. L-Ornithine <=> Putrescine + CO2 (R00670, EC 4.1.1.17). Catalysed by ornithine decarboxylase: F9288_10550.
- Betaine aldehyde <=> Betaine. Betaine aldehyde + NAD+ + H2O <=> Betaine + NADH + 2 H+ (R02565, EC 1.2.1.8). Catalysed by betaine-aldehyde dehydrogenase: F9288_13935, F9288_16765.
- Betaine aldehyde <=> Betaine. Betaine aldehyde + NADP+ + H2O <=> Betaine + NADPH + 2 H+ (R02566, EC 1.2.1.8). Catalysed by betaine-aldehyde dehydrogenase: F9288_13935, F9288_16765.
- D-Glucose 1-phosphate <=> D-Glucose 6-phosphate (R08639, EC 5.4.2.2). Catalysed by phosphoglucomutase: F9288_20310.
- D-Arginine <=> 5-Guanidino-2-oxopentanoate. D-Arginine + Acceptor + H2O <=> 5-Guanidino-2-oxopentanoate + Ammonia + Reduced acceptor (R11018, EC 1.4.99.6). Catalysed by D-arginine dehydrogenase: F9288_14280, F9288_18910.
- Hexadecanoic acid <=> Palmitoyl-CoA. ATP + Hexadecanoic acid + CoA <=> AMP + Palmitoyl-CoA + Diphosphate (R01280, EC 6.2.1.3). Catalysed by long-chain-fatty-acid---CoA ligase: F9288_03690, F9288_20365.
